Organism: Homo sapiens
Category: Metabolic

Description:
A triglyceride (TG, triacylglycerol, TAG, or triacylglyceride) is an ester derived from glycerol and three fatty acids. Triglycerides are the main constituents of body fat in humans and other animals, as well as vegetable fat. They are also present in the blood to enable the bidirectional transference of adipose fat and blood glucose from the liver, and are a major component of human skin oils. (Wikipedia) De novo biosynthesis of triglycerides is also known as the phosphatidic acid pathway, and it is mainly associated with the liver and adipose tissue. All membrane-localized enzymes are coloured dark green in the image. First, dihydroxyacetone phosphate (or glycerone phosphate) from glycolysis is used by the cytosolic enzyme glycerol-3-phosphate dehydrogenase [NAD(+)] to synthesize sn-glycerol 3-phosphate. Second, the mitochondrial outer membrane enzyme glycerol-3-phosphate acyltransferase esterifies an acyl-group to the sn-1 position of sn-glycerol 3-phosphate to form 1-acyl-sn-glycerol 3-phosphate (lysophosphatidic acid or LPA). The next three steps are localized to the endoplasmic reticulum membrane. The enzyme 1-acyl-sn-glycerol-3-phosphate acyltransferase converts LPA into phosphatidic acid (1,2-diacyl-sn-glycerol 3-phosphate) by esterifying an acyl-group to the sn-2 position of the glycerol backbone. Next, magnesium-dependent phosphatidate phosphatase catalyzes the conversion of phosphatidic acid into diacylglycerol. Last, the enzyme diacylglycerol O-acyltransferase synthesizes triacylglycerol from diacylglycerol and a fatty acyl-CoA.

Proteins:
Glycerol-3-phosphate acyltransferase 1, mitochondrial (GPAM, Q9HCL2); Glycerol-3-phosphate dehydrogenase [NAD(+)], cytoplasmic (GPD1, P21695); 1-acyl-sn-glycerol-3-phosphate acyltransferase alpha (AGPAT1, Q99943); Diacylglycerol O-acyltransferase 1 (DGAT1, O75907); Phosphatidate phosphatase LPIN1 (LPIN1, Q14693)

Metabolites:
Clupanodonoyl-CoA; Coenzyme A; DG(18:1(9Z)/18:4(6Z,9Z,12Z,15Z)/0:0); Dihydroxyacetone phosphate; Glycerol 3-phosphate; Hydrogen Ion; LPA(18:1(9Z)/0:0); NAD; NADH; Oleoyl-CoA; PA(18:1(9Z)/18:4(6Z,9Z,12Z,15Z)); Phosphate; Stearidonoyl-CoA; TG(18:1(9Z)/18:4(6Z,9Z,12Z,15Z)/22:5(7Z,10Z,13Z,16Z,19Z)); Water

Reactions:
1. NADH + Dihydroxyacetone phosphate + Hydrogen Ion => NAD + Glycerol 3-phosphate; catalyst: Glycerol-3-phosphate dehydrogenase [NAD(+)], cytoplasmic (GPD1)
2. Oleoyl-CoA + Glycerol 3-phosphate => Coenzyme A + LPA(18:1(9Z)/0:0); catalyst: Glycerol-3-phosphate acyltransferase 1, mitochondrial (GPAM)
3. LPA(18:1(9Z)/0:0) + Stearidonoyl-CoA => Coenzyme A + PA(18:1(9Z)/18:4(6Z,9Z,12Z,15Z)); catalyst: 1-acyl-sn-glycerol-3-phosphate acyltransferase alpha (AGPAT1)
4. Water + PA(18:1(9Z)/18:4(6Z,9Z,12Z,15Z)) => DG(18:1(9Z)/18:4(6Z,9Z,12Z,15Z)/0:0) + Phosphate; catalyst: Phosphatidate phosphatase LPIN1 (LPIN1)
5. Clupanodonoyl-CoA + DG(18:1(9Z)/18:4(6Z,9Z,12Z,15Z)/0:0) => Coenzyme A + TG(18:1(9Z)/18:4(6Z,9Z,12Z,15Z)/22:5(7Z,10Z,13Z,16Z,19Z)); catalyst: Diacylglycerol O-acyltransferase 1 (DGAT1)

Linked pathways:
Glycolysis via Dihydroxyacetone phosphate

References:
PMID 18238778, PMID 21873652, PMID 16214399, PMID 8944226, PMID 24549054, PMID 7772607, PMID 14702039, PMID 17974005

Pathway: De Novo Triacylglycerol Biosynthesis TG(18:1(9Z)/18:4(6Z,9Z,12Z,15Z)/22:5(7Z,10Z,13Z,16Z,19Z)) (SMP0022496, PW023371)